Lysine biosynthesis in Massilia sp. WG5
Subsystem of KBase model GCF_001412595.1, a genome-scale metabolic model of Massilia sp. WG5. It holds 9 reactions and 7 genes.
The model file names no subsystems; reactions are grouped by the subsystem or pathway that their identifiers have in BiGG, VMH, KEGG or MetaCyc, so a group may be only a fragment of its pathway.

reaction | equation | compartment | EC | gene rule | PMID
rxn01423_c0: L-2-Aminoadipate:2-oxoglutarate aminotransferase | 2-Oxoglutarate + L-2-Aminoadipate <=> L-Glutamate + 2-Oxoadipate | cytosol | 2.6.1.39 | AM586_RS19400 | -
rxn03012_c0: rxn03012 | L-2-Amino-6-oxopimelate => H2O + H+ + tetrahydrodipicolinate | cytosol | 3.5.99.- | - | -
rxn03031_c0: Succinyl-CoA:2,3,4,5-tetrahydropyridine-2,6-dicarboxylate N-succinyltransferase | CoA + N-Succinyl-L-2-amino-6-oxopimelate => H2O + Succinyl-CoA + tetrahydrodipicolinate | cytosol | 2.3.1.117 | AM586_RS19440 | -
rxn01973_c0: N-Succinyl-LL-2,6-diaminoheptanedioate amidohydrolase | H2O + N-Succinyl-L-2,6-diaminopimelate <=> Succinate + LL-2,6-Diaminopimelate | cytosol | 3.5.1.18 | AM586_RS19455 | -
rxn01974_c0: LL-2,6-Diaminoheptanedioate 2-epimerase | LL-2,6-Diaminopimelate <=> meso-2,6-Diaminopimelate | cytosol | 5.1.1.7 | AM586_RS02175 | -
rxn02011_c0: UDP-N-acetylmuramoyl-L-alanyl-D-glutamate:(L)-meso-2,6-diaminoheptanedioate gamma-ligase (ADP-forming) | ATP + meso-2,6-Diaminopimelate + UDP-N-acetylmuramoyl-L-alanyl-D-glutamate => ADP + Phosphate + H+ + UDP-N-acetylmuramoyl-L-alanyl-D-gamma-glutamyl-meso-2-6-diaminopimelate | cytosol | 6.3.2.13 | AM586_RS05750 | -
rxn03164_c0: UDP-N-acetylmuramoyl-L-alanyl-D-glutamyl-meso-2,6-diaminoheptanedioate:D-alanyl-D-alanine ligase(ADP-forming) | ATP + Ala-Ala + UDP-N-acetylmuramoyl-L-alanyl-D-gamma-glutamyl-meso-2-6-diaminopimelate => ADP + Phosphate + H+ + UDP-N-acetylmuramoyl-L-alanyl-D-glutamyl-6-carboxy-L-lysyl-D-alanyl- D-alanine | cytosol | 6.3.2.10, 6.3.2.15 | - | -
rxn00313_c0: meso-2,6-diaminoheptanedioate carboxy-lyase (L-lysine-forming) | H+ + meso-2,6-Diaminopimelate => CO2 + L-Lysine | cytosol | 4.1.1.20 | AM586_RS02930 and AM586_RS01710 | -
rxn02929_c0: 2,3,4,5-Tetrahydrodipicolinate:NADP+ oxidoreductase | NADPH + H+ + Dihydrodipicolinate => NADP + tetrahydrodipicolinate | cytosol | 1.3.1.26 | - | -